A KEGG organism pathway
Organism: Kosakonia sp. CCTCC M2018092 (Prokaryotes > Bacteria > Enterobacteria > Kosakonia)
Derived from the reference map by orthology, which does not show that the pathway is active here.

## Reaction sequence 1
1) Pyruvate => (S)-2-Acetolactate. (S)-2-Acetolactate + CO2 <=> 2 Pyruvate (R00226, EC 2.2.1.6). Catalysed by acetolactate synthase I/II/III large subunit: EH164_00135, alsS (EH164_03240), EH164_18630, EH164_21655; acetolactate synthase I/III small subunit: EH164_00140, ilvN (EH164_18625); acetolactate synthase II small subunit: EH164_21650.
2) (S)-2-Acetolactate <=> 3-Hydroxy-3-methyl-2-oxobutanoic acid (R05071, EC 1.1.1.86). Catalysed by ketol-acid reductoisomerase: EH164_21625.
3) 3-Hydroxy-3-methyl-2-oxobutanoic acid => (R)-2,3-Dihydroxy-3-methylbutanoate. (R)-2,3-Dihydroxy-3-methylbutanoate + NADP+ <=> 3-Hydroxy-3-methyl-2-oxobutanoic acid + NADPH + H+ (R04440, EC 1.1.1.86). Catalysed by ketol-acid reductoisomerase: EH164_21625.
  Alternative to steps 2-3: (S)-2-Acetolactate => (R)-2,3-Dihydroxy-3-methylbutanoate. (R)-2,3-Dihydroxy-3-methylbutanoate + NADP+ <=> (S)-2-Acetolactate + NADPH + H+ (R04439, EC 1.1.1.86). Catalysed by ketol-acid reductoisomerase: EH164_21625.
4) (R)-2,3-Dihydroxy-3-methylbutanoate => 3-Methyl-2-oxobutanoic acid. (R)-2,3-Dihydroxy-3-methylbutanoate <=> 3-Methyl-2-oxobutanoic acid + H2O (R04441, EC 4.2.1.9). Catalysed by dihydroxy-acid dehydratase: EH164_21640.
5) 3-Methyl-2-oxobutanoic acid <=> L-Valine. L-Valine + 2-Oxoglutarate <=> 3-Methyl-2-oxobutanoic acid + L-Glutamate (R01214, EC 2.6.1.42). Catalysed by branched-chain amino acid aminotransferase: EH164_21645.
6) New starting compound: 2-Oxobutanoate => (S)-2-Aceto-2-hydroxybutanoate. Pyruvate + 2-Oxobutanoate <=> (S)-2-Aceto-2-hydroxybutanoate + CO2 (R08648, EC 2.2.1.6). Catalysed by acetolactate synthase I/II/III large subunit: EH164_00135, alsS, EH164_18630, EH164_21655; acetolactate synthase I/III small subunit: EH164_00140, ilvN; acetolactate synthase II small subunit: EH164_21650.
7) (S)-2-Aceto-2-hydroxybutanoate <=> (R)-3-Hydroxy-3-methyl-2-oxopentanoate (R05069, EC 1.1.1.86). Catalysed by ketol-acid reductoisomerase: EH164_21625.
8) (R)-3-Hydroxy-3-methyl-2-oxopentanoate => (R)-2,3-Dihydroxy-3-methylpentanoate. (R)-2,3-Dihydroxy-3-methylpentanoate + NADP+ <=> (R)-3-Hydroxy-3-methyl-2-oxopentanoate + NADPH + H+ (R05068, EC 1.1.1.86). Catalysed by ketol-acid reductoisomerase: EH164_21625.
9) (R)-2,3-Dihydroxy-3-methylpentanoate => (S)-3-Methyl-2-oxopentanoic acid. (R)-2,3-Dihydroxy-3-methylpentanoate <=> (S)-3-Methyl-2-oxopentanoic acid + H2O (R05070, EC 4.2.1.9). Catalysed by dihydroxy-acid dehydratase: EH164_21640.
10) (S)-3-Methyl-2-oxopentanoic acid <=> L-Isoleucine. L-Isoleucine + 2-Oxoglutarate <=> (S)-3-Methyl-2-oxopentanoic acid + L-Glutamate (R02199, EC 2.6.1.42). Catalysed by branched-chain amino acid aminotransferase: EH164_21645.

## Reaction sequence 2
1) Oxaloacetate + Acetyl-CoA => Citrate. Citrate + CoA <=> Acetyl-CoA + H2O + Oxaloacetate (R00351, EC 2.3.3.1). Catalysed by citrate synthase: EH164_15700.
2) Citrate => Isocitrate. Citrate <=> cis-Aconitate + H2O (R01325, EC 4.2.1.3). Catalysed by aconitate hydratase: acnA (EH164_10775); aconitate hydratase 2 / 2-methylisocitrate dehydratase: acnB (EH164_18425). Then: Isocitrate <=> cis-Aconitate + H2O (R01900, EC 4.2.1.3). Catalysed by aconitate hydratase: acnA; aconitate hydratase 2 / 2-methylisocitrate dehydratase: acnB. Alternatively: Citrate <=> Isocitrate (R01324, EC 4.2.1.3). Catalysed by aconitate hydratase: acnA; aconitate hydratase 2 / 2-methylisocitrate dehydratase: acnB.
3) Isocitrate => 2-Oxoglutarate. Isocitrate + NADP+ <=> Oxalosuccinate + NADPH + H+ (R01899, EC 1.1.1.42). Catalysed by isocitrate dehydrogenase: EH164_13540. Then: Oxalosuccinate <=> 2-Oxoglutarate + CO2 (R00268, EC 1.1.1.42). Catalysed by isocitrate dehydrogenase: EH164_13540. Alternatively: Isocitrate + NADP+ <=> 2-Oxoglutarate + CO2 + NADPH + H+ (R00267, EC 1.1.1.42). Catalysed by isocitrate dehydrogenase: EH164_13540.

## Reaction sequence 3
1) L-Glutamate => N-Acetyl-L-glutamate. Acetyl-CoA + L-Glutamate <=> CoA + N-Acetyl-L-glutamate (R00259, EC 2.3.1.1). Catalysed by amino-acid N-acetyltransferase: EH164_04080.
2) N-Acetyl-L-glutamate => N-Acetyl-L-glutamate 5-phosphate. ATP + N-Acetyl-L-glutamate <=> ADP + N-Acetyl-L-glutamate 5-phosphate (R02649, EC 2.7.2.8). Catalysed by acetylglutamate kinase: argB (EH164_21755).
3) N-Acetyl-L-glutamate 5-phosphate => N-Acetyl-L-glutamate 5-semialdehyde. N-Acetyl-L-glutamate 5-semialdehyde + Orthophosphate + NADP+ <=> N-Acetyl-L-glutamate 5-phosphate + NADPH + H+ (R03443, EC 1.2.1.38). Catalysed by N-acetyl-gamma-glutamyl-phosphate reductase: EH164_21760.
4) N-Acetyl-L-glutamate 5-semialdehyde => N-Acetylornithine. N-Acetylornithine + 2-Oxoglutarate <=> N-Acetyl-L-glutamate 5-semialdehyde + L-Glutamate (R02283, EC 2.6.1.11). Catalysed by acetylornithine/N-succinyldiaminopimelate aminotransferase: EH164_01720.
5) N-Acetylornithine => L-Ornithine. N-Acetylornithine + H2O <=> Acetate + L-Ornithine (R00669, EC 3.5.1.16). Catalysed by acetylornithine deacetylase: EH164_21765.

## Reaction sequence 4
1) 3-Methyl-2-oxobutanoic acid + Acetyl-CoA => alpha-Isopropylmalate. alpha-Isopropylmalate + CoA <=> Acetyl-CoA + 3-Methyl-2-oxobutanoic acid + H2O (R01213, EC 2.3.3.13). Catalysed by 2-isopropylmalate synthase: leuA (EH164_16185), EH164_18645.
2) alpha-Isopropylmalate => (2R,3S)-3-Isopropylmalate. alpha-Isopropylmalate <=> 2-Isopropylmaleate + H2O (R03968, EC 4.2.1.33). Catalysed by 3-isopropylmalate/(R)-2-methylmalate dehydratase large subunit: leuC (EH164_18655); 3-isopropylmalate/(R)-2-methylmalate dehydratase small subunit: leuD (EH164_18660). Then: (2R,3S)-3-Isopropylmalate <=> 2-Isopropylmaleate + H2O (R04001, EC 4.2.1.33). Catalysed by 3-isopropylmalate/(R)-2-methylmalate dehydratase large subunit: leuC; 3-isopropylmalate/(R)-2-methylmalate dehydratase small subunit: leuD.
3) (2R,3S)-3-Isopropylmalate => 4-Methyl-2-oxopentanoate. (2R,3S)-3-Isopropylmalate + NAD+ <=> (2S)-2-Isopropyl-3-oxosuccinate + NADH + H+ (R04426, EC 1.1.1.85). Catalysed by 3-isopropylmalate dehydrogenase: leuB (EH164_18650). Then: 4-Methyl-2-oxopentanoate + CO2 <=> (2S)-2-Isopropyl-3-oxosuccinate (R01652). Non-enzymatic.

## Reaction sequence 5
1) Pyruvate + Thiamin diphosphate => 2-(alpha-Hydroxyethyl)thiamine diphosphate. Pyruvate + Thiamin diphosphate <=> 2-(alpha-Hydroxyethyl)thiamine diphosphate + CO2 (R00014, EC 1.2.4.1, 2.2.1.6). Catalysed by pyruvate dehydrogenase E1 component: aceE (EH164_18450); acetolactate synthase I/II/III large subunit: EH164_00135, alsS, EH164_18630, EH164_21655; acetolactate synthase I/III small subunit: EH164_00140, ilvN; acetolactate synthase II small subunit: EH164_21650.
2) 2-(alpha-Hydroxyethyl)thiamine diphosphate + Enzyme N6-(lipoyl)lysine <=> [Dihydrolipoyllysine-residue acetyltransferase] S-acetyldihydrolipoyllysine + Thiamin diphosphate (R03270, EC 1.2.4.1). Catalysed by pyruvate dehydrogenase E1 component: aceE.
3) [Dihydrolipoyllysine-residue acetyltransferase] S-acetyldihydrolipoyllysine => Acetyl-CoA + Enzyme N6-(dihydrolipoyl)lysine. Acetyl-CoA + Enzyme N6-(dihydrolipoyl)lysine <=> CoA + [Dihydrolipoyllysine-residue acetyltransferase] S-acetyldihydrolipoyllysine (R02569, EC 2.3.1.12). Catalysed by pyruvate dehydrogenase E2 component (dihydrolipoyllysine-residue acetyltransferase): EH164_16870, EH164_18445.
  Alternative to steps 1-3: Pyruvate => Acetyl-CoA. Pyruvate + CoA + NAD+ <=> Acetyl-CoA + CO2 + NADH + H+ (R00209, EC 1.2.1.104). Catalysed by pyruvate dehydrogenase E1 component: aceE; dihydrolipoyl dehydrogenase: lpdA (EH164_16865), lpdA (EH164_18440); pyruvate dehydrogenase E2 component (dihydrolipoyllysine-residue acetyltransferase): EH164_16870, EH164_18445. Alternatively: 2 Reduced ferredoxin + Acetyl-CoA + CO2 + 2 H+ <=> 2 Oxidized ferredoxin + Pyruvate + CoA (R01196, EC 1.2.7.1). Catalysed by pyruvate-ferredoxin/flavodoxin oxidoreductase: nifJ (EH164_11135). Alternatively: Pyruvate + CoA + Oxidized flavodoxin <=> Acetyl-CoA + CO2 + Reduced flavodoxin (R10866, EC 1.2.8.1). Catalysed by pyruvate-ferredoxin/flavodoxin oxidoreductase: nifJ.
4) Enzyme N6-(dihydrolipoyl)lysine => Enzyme N6-(lipoyl)lysine. Enzyme N6-(dihydrolipoyl)lysine + NAD+ <=> Enzyme N6-(lipoyl)lysine + NADH + H+ (R07618, EC 1.8.1.4). Catalysed by dihydrolipoyl dehydrogenase: lpdA.

## Reaction sequence 6 (genes listed for only part of it)
1) Pyruvate => (R)-2-Methylmalate. Reaction R07399. No gene is listed for this step.
2) (R)-2-Methylmalate => 2-Methylmaleate. (R)-2-Methylmalate <=> 2-Methylmaleate + H2O (R03896, EC 4.2.1.35). Catalysed by 3-isopropylmalate/(R)-2-methylmalate dehydratase large subunit: leuC; 3-isopropylmalate/(R)-2-methylmalate dehydratase small subunit: leuD.
3) 2-Methylmaleate => D-erythro-3-Methylmalate. 2-Methylmaleate + H2O <=> D-erythro-3-Methylmalate (R03898, EC 4.2.1.35). Catalysed by 3-isopropylmalate/(R)-2-methylmalate dehydratase large subunit: leuC; 3-isopropylmalate/(R)-2-methylmalate dehydratase small subunit: leuD.
4) D-erythro-3-Methylmalate => 2-Oxobutanoate. 2-Oxobutanoate + CO2 + NADH + H+ <=> D-erythro-3-Methylmalate + NAD+ (R00994, EC 1.1.1.85). Catalysed by 3-isopropylmalate dehydrogenase: leuB.

## Further reactions
  L-Aspartate => 4-Phospho-L-aspartate. ATP + L-Aspartate <=> ADP + 4-Phospho-L-aspartate (R00480, EC 2.7.2.4). Catalysed by aspartate kinase: lysC (EH164_20885).
  4-Phospho-L-aspartate => L-Aspartate 4-semialdehyde. L-Aspartate 4-semialdehyde + Orthophosphate + NADP+ <=> 4-Phospho-L-aspartate + NADPH + H+ (R02291, EC 1.2.1.11). Catalysed by aspartate-semialdehyde dehydrogenase: asd (EH164_20545).
  2-Oxoglutarate <=> L-Glutamate. L-Alanine + 2-Oxoglutarate <=> Pyruvate + L-Glutamate (R00258, EC 2.6.1.2). Catalysed by alanine-synthesizing transaminase: EH164_07125.
  Links 2-Oxoglutarate + L-Phenylalanine and L-Glutamate + Phenylpyruvate. L-Phenylalanine + 2-Oxoglutarate <=> Phenylpyruvate + L-Glutamate (R00694, EC 2.6.1.1). Catalysed by aspartate aminotransferase: EH164_14540.
  Links 2-Oxoglutarate + L-Tyrosine and L-Glutamate + 3-(4-Hydroxyphenyl)pyruvate. L-Tyrosine + 2-Oxoglutarate <=> 3-(4-Hydroxyphenyl)pyruvate + L-Glutamate (R00734, EC 2.6.1.1). Catalysed by aspartate aminotransferase: EH164_14540.
  2-Oxoglutarate => Succinyl-CoA. 2-Oxoglutarate + CoA + NAD+ <=> Succinyl-CoA + CO2 + NADH + H+ (R08549, EC 1.2.1.105). Catalysed by 2-oxoglutarate dehydrogenase E1 component: sucA (EH164_15675); dihydrolipoyl dehydrogenase: lpdA; 2-oxoglutarate dehydrogenase E2 component (dihydrolipoamide succinyltransferase): odhB (EH164_15670).
  2-Oxoadipate => Glutaryl-CoA. 2-Oxoadipate + CoA + NAD+ <=> Glutaryl-CoA + CO2 + NADH + H+ (R01933, EC 1.2.1.-). Catalysed by dihydrolipoyl dehydrogenase: lpdA; 2-oxoglutarate dehydrogenase E2 component (dihydrolipoamide succinyltransferase): odhB.
  (S)-2-Acetolactate => (R)-Acetoin. (S)-2-Acetolactate <=> (R)-Acetoin + CO2 (R02948, EC 4.1.1.5). Catalysed by acetolactate decarboxylase: budA (EH164_03235).
  3-Methyl-2-oxobutanoic acid => 2-Methylpropanoyl-CoA. 3-Methyl-2-oxobutanoic acid + CoA + NAD+ <=> 2-Methylpropanoyl-CoA + CO2 + NADH + H+ (R01210, EC 1.2.1.25). Catalysed by dihydrolipoyl dehydrogenase: lpdA.
  2-Oxobutanoate <=> (S)-2-Aminobutanoate. (S)-2-Aminobutanoate + 2-Oxoglutarate <=> 2-Oxobutanoate + L-Glutamate (R10991, EC 2.6.1.42). Catalysed by branched-chain amino acid aminotransferase: EH164_21645.
  (S)-3-Methyl-2-oxopentanoic acid => (S)-2-Methylbutanoyl-CoA. (S)-3-Methyl-2-oxopentanoic acid + CoA + NAD+ <=> (S)-2-Methylbutanoyl-CoA + CO2 + NADH + H+ (R03171, EC 1.2.1.25). Catalysed by dihydrolipoyl dehydrogenase: lpdA.
  Oxaloacetate <=> L-Aspartate. L-Aspartate + 2-Oxoglutarate <=> Oxaloacetate + L-Glutamate (R00355, EC 2.6.1.1). Catalysed by aspartate aminotransferase: EH164_14540.
  alpha-Isopropylmalate => (2R,3S)-3-Isopropylmalate. (2R,3S)-3-Isopropylmalate <=> alpha-Isopropylmalate (R10170, EC 4.2.1.33). Catalysed by 3-isopropylmalate/(R)-2-methylmalate dehydratase large subunit: leuC; 3-isopropylmalate/(R)-2-methylmalate dehydratase small subunit: leuD.
  (2R,3S)-3-Isopropylmalate => 4-Methyl-2-oxopentanoate. (2R,3S)-3-Isopropylmalate + NAD+ <=> 4-Methyl-2-oxopentanoate + CO2 + NADH + H+ (R10052, EC 1.1.1.85). Catalysed by 3-isopropylmalate dehydrogenase: leuB.
  4-Methyl-2-oxopentanoate <=> L-Leucine. L-Leucine + 2-Oxoglutarate <=> 4-Methyl-2-oxopentanoate + L-Glutamate (R01090, EC 2.6.1.42). Catalysed by branched-chain amino acid aminotransferase: EH164_21645.
  4-Methyl-2-oxopentanoate => 3-Methylbutanoyl-CoA. 4-Methyl-2-oxopentanoate + CoA + NAD+ <=> 3-Methylbutanoyl-CoA + CO2 + NADH + H+ (R01651, EC 1.2.1.25). Catalysed by dihydrolipoyl dehydrogenase: lpdA.
  2-(2'-Methylthio)ethylmalic acid <=> 3-(2'-Methylthio)ethylmalic acid (R08620, EC 4.2.1.170). Catalysed by 3-isopropylmalate/(R)-2-methylmalate dehydratase large subunit: leuC.
  Links 2-Oxo-5-methylthiopentanoic acid and Homomethionine. 2-Oxo-5-methylthiopentanoic acid + L-Amino acid <=> Homomethionine + 2-Oxo acid (R08622, EC 2.6.1.-). Catalysed by branched-chain amino acid aminotransferase: EH164_21645.
  2-(3'-Methylthio)propylmalic acid <=> 3-(3'-Methylthio)propylmalic acid (R08624, EC 4.2.1.170). Catalysed by 3-isopropylmalate/(R)-2-methylmalate dehydratase large subunit: leuC.
  Links 2-Oxo-6-methylthiohexanoic acid and Dihomomethionine. 2-Oxo-6-methylthiohexanoic acid + L-Amino acid <=> Dihomomethionine + 2-Oxo acid (R08626, EC 2.6.1.-). Catalysed by branched-chain amino acid aminotransferase: EH164_21645.
  2-(4'-Methylthio)butylmalic acid <=> 3-(4'-Methylthio)butylmalic acid (R08628, EC 4.2.1.170). Catalysed by 3-isopropylmalate/(R)-2-methylmalate dehydratase large subunit: leuC.
  2-(5'-Methylthio)pentylmalic acid <=> 3-(5'-Methylthio)pentylmalic acid (R08634, EC 4.2.1.170). Catalysed by 3-isopropylmalate/(R)-2-methylmalate dehydratase large subunit: leuC.
  2-(6'-Methylthio)hexylmalic acid <=> 3-(6'-Methylthio)hexylmalic acid (R08641, EC 4.2.1.170). Catalysed by 3-isopropylmalate/(R)-2-methylmalate dehydratase large subunit: leuC.
  2-(7'-Methylthio)heptylmalic acid <=> 3-(7'-Methylthio)heptylmalic acid (R08645, EC 4.2.1.170). Catalysed by 3-isopropylmalate/(R)-2-methylmalate dehydratase large subunit: leuC.

The pathway described above: 2-Oxocarboxylic acid metabolism - Kosakonia sp. CCTCC M2018092
KEGG pathway kot01210
Class: Pathway map

2-Oxocarboxylic acids, also called 2-oxo acids and alpha-keto acids, are the most elementary set of metabolites that includes pyruvate (2-oxopropanoate), 2-oxobutanoate, oxaloacetate (2-oxosuccinate) and 2-oxoglutarate. This diagram illustrates the architecture of chain extension and modification reaction modules for 2-oxocarboxylic acids. The chain extension module RM001 is a tricarboxylic pathway where acetyl-CoA derived carbon is used to extend the chain length by one. The chain modification modules RM002 (including RM032) and RM033, together with a reductive amination step (RC00006 or RC00036), generate basic and branched-chain amino acids, respectively. The modification module RM030 is used in the biosynthesis of glucosinolates, a class of plant secondary metabolites, for conversion to oxime followed by addition of thio-glucose moiety. Furthermore, the chain extension from 2-oxoadipate to 2-oxosuberate is followed by coenzyme B biosynthesis in methonogenic archaea.

## Modules complete in this genome
  Valine/isoleucine biosynthesis, pyruvate => valine / 2-oxobutanoate => isoleucine (M00019)
  Ornithine biosynthesis, glutamate => ornithine (M00028)
  Citrate cycle, first carbon oxidation, oxaloacetate => 2-oxoglutarate (M00010)
  Citrate cycle, second carbon oxidation, 2-oxoglutarate => oxaloacetate (M00011)
  Leucine biosynthesis, 2-oxoisovalerate => 2-oxoisocaproate (M00432)
  Pyruvate oxidation, pyruvate => acetyl-CoA (M00307)

## Related pathways
  Citrate cycle (TCA cycle); Arginine biosynthesis; Alanine, aspartate and glutamate metabolism; Glycine, serine and threonine metabolism; Cysteine and methionine metabolism; Valine, leucine and isoleucine biosynthesis; Lysine biosynthesis; Lysine degradation; Pyruvate metabolism; Propanoate metabolism; Methane metabolism
